One subsystem of AGORA2 Mycobacterium avium subsp paratuberculosis MAP4, a genome-scale metabolic model of Mycobacterium avium subsp paratuberculosis MAP4, version 2.01: 10 reactions and 30 genes.
Reactions are grouped by the subsystem they have in other AGORA2 strains.

- 3,4-Dihydroxymandelaldehyde + proton + Nicotinamide adenine dinucleotide - reduced <-> 3,4-Dihydroxyphenylethyleneglycol + Nicotinamide adenine dinucleotide in the cytoplasm. 3, 4-Dihydroxyphenylethyleneglycol:NAD+ Oxidoreductase (EC 1.1.1.1), encoded by WP_003874174.1 or MAP4_RS11100 or MAP4_RS11305 or WP_003875290.1 or MAP4_RS16290 or WP_003875756.1 or MAP4_RS01310 or MAP4_RS00865 or MAP4_RS03450 or WP_019305760.1 or WP_003873252.1 or WP_031351246.1 or MAP4_RS00840.
- 5-Carboxy-2-oxohept-3-enedioate + proton -> 2-Hydroxyhepta-2-4-dienedioate + Carbon dioxide in the cytoplasm. 5 carboxy 2 oxohept 3 enedioate decarboxylation (EC 4.1.1.68), encoded by MAP4_RS03785.
- 2-Hydroxyhepta-2-4-dienedioate <-> 2-Oxohept-3-ene-1,7-dioate in the cytoplasm. 2-hydroxyhepta-2,4-diene-1,7-dioate isomerase (EC 4.1.1.68), encoded by WP_003878741.1 or MAP4_RS03785 or WP_003877480.1.
- homogentisate + O2 -> 4-maleylacetoacetate + proton in the cytoplasm. Homogentisate:Oxygen 1, 2-Oxidoreductase (Decyclizing) (EC 1.13.11.5), encoded by MAP4_RS02935.
- L-Arogenate + Nicotinamide adenine dinucleotide <-> Carbon dioxide + Nicotinamide adenine dinucleotide - reduced + L-tyrosine in the cytoplasm. Arogenate dehydrogenase (NAD+) (EC 1.3.1.43), encoded by 1199187.3.3700_22.peg.
- L-Arogenate + Nicotinamide adenine dinucleotide phosphate <-> Carbon dioxide + Nicotinamide adenine dinucleotide phosphate - reduced + L-tyrosine in the cytoplasm. Arogenate dehydrogenase (NADP+) (EC 1.3.1.78), encoded by MAP4_RS17915.
- 2-Oxoglutarate + L-tyrosine <-> 3-(4-hydroxyphenyl)pyruvate + L-glutamate in the cytoplasm. Tyrosine Transaminase (EC 2.6.1.1, 2.6.1.5, 2.6.1.57, 2.6.1.9), encoded by 1199187.3.2641_20.peg or 1199187.3.3727_17.peg or 1199187.3.4469_17.peg.
- Nicotinamide adenine dinucleotide phosphate + Prephenate -> 3-(4-hydroxyphenyl)pyruvate + Carbon dioxide + Nicotinamide adenine dinucleotide phosphate - reduced in the cytoplasm. PrephenateNADP+ oxidoreductase(decarboxylating) (EC 1.3.1.13), encoded by WP_033706177.1.
- ATP + proton + Protein tyrosine <-> Protein Tyrosine Phosphate + ADP in the cytoplasm. ATP:[protein]-L-tyrosine O-phosphotransferase (receptor-type), encoded by WP_033707983.1 or WP_016705586.1 or WP_003878870.1 or WP_010949943.1 or WP_010949055.1 or WP_003875911.1.
- S-Adenosyl-L-methionine + Tyramine -> N-methyltyraminium + S-Adenosyl-L-homocysteine + proton in the cytoplasm. Catechol O-Methyltransferase (EC 2.1.1.6), encoded by MAP4_RS10055.

Genes: WP_003874174.1, MAP4_RS11100, MAP4_RS11305, WP_003875290.1, MAP4_RS16290, WP_003875756.1, MAP4_RS01310, MAP4_RS00865, MAP4_RS03450, WP_019305760.1, WP_003873252.1, WP_031351246.1, MAP4_RS00840, MAP4_RS03785, MAP4_RS02935, WP_003878741.1, WP_003877480.1, 1199187.3.3700_22.peg, MAP4_RS17915, WP_033706177.1, WP_033707983.1, WP_016705586.1, WP_003878870.1, WP_010949943.1, WP_010949055.1, WP_003875911.1, MAP4_RS10055, 1199187.3.2641_20.peg, 1199187.3.3727_17.peg, 1199187.3.4469_17.peg

Subsystem: Tyrosine metabolism